Cardiolipin Biosynthesis CL(i-13:0/a-17:0/a-17:0/23:0) (SMP0368208)

Organism: Homo sapiens
Category: Metabolite Pathway / Metabolic

Description:
Cardiolipin (CL) is an important component of the inner mitochondrial membrane where it constitutes about 20% of the total lipid composition. It is essential for the optimal function of numerous enzymes that are involved in mitochondrial energy metabolism (Wikipedia). Cardiolipin biosynthesis occurs mainly in the mitochondria, but there also exists an alternative synthesis route for CDP-diacylglycerol that takes place in the endoplasmic reticulum. This second route may supplement this pathway. All membrane-localized enzymes are coloured dark green in the image. First, dihydroxyacetone phosphate (or glycerone phosphate) from glycolysis is used by the cytosolic enzyme glycerol-3-phosphate dehydrogenase [NAD(+)] to synthesize sn-glycerol 3-phosphate. Second, the mitochondrial outer membrane enzyme glycerol-3-phosphate acyltransferase esterifies an acyl-group to the sn-1 position of sn-glycerol 3-phosphate to form 1-acyl-sn-glycerol 3-phosphate (lysophosphatidic acid or LPA). Third, the enzyme 1-acyl-sn-glycerol-3-phosphate acyltransferase converts LPA into phosphatidic acid (PA or 1,2-diacyl-sn-glycerol 3-phosphate) by esterifying an acyl-group to the sn-2 position of the glycerol backbone. PA is then transferred to the inner mitochondrial membrane to continue cardiolipin synthesis. Fourth, magnesium-dependent phosphatidate cytidylyltransferase catalyzes the conversion of PA into CDP-diacylglycerol. Fifth, CDP-diacylglycerol--glycerol-3-phosphate 3-phosphatidyltransferase synthesizes phosphatidylglycerophosphate (PGP). Sixth, phosphatidylglycerophosphatase and protein-tyrosine phosphatase dephosphorylates PGP to form phosphatidylglycerol (PG). Last, cardiolipin synthase catalyzes the synthesis of cardiolipin by transferring a phosphatidyl group from a second CDP-diacylglycerol to PG. It requires a divalent metal cation cofactor.

Reactions among these elements:
1. Dihydroxyacetone phosphate + NADH => Glycerol 3-phosphate + NAD; catalyst: Glycerol-3-phosphate dehydrogenase [NAD(+)], cytoplasmic (GPD1)
2. Isotridecanoyl-CoA + Glycerol 3-phosphate => Coenzyme A + LysoPA(i-13:0/0:0); catalyst: Glycerol-3-phosphate acyltransferase (GPAM)
3. LysoPA(i-13:0/0:0) + Anteisoheptadecanoyl-CoA => PA(i-13:0/a-17:0) + Coenzyme A; catalyst: 1-Acyl-sn-glycerol-3-phosphate acyltransferase epsilon (AGPAT5)
4. Cytidine triphosphate + PA(i-13:0/a-17:0) => Pyrophosphate + CDP-DG(i-13:0/a-17:0); catalyst: Phosphatidate cytidylyltransferase 2 (CDS2)
5. CDP-DG(i-13:0/a-17:0) + Glycerol 3-phosphate => PGP(i-13:0/a-17:0) + Cytidine monophosphate; catalyst: CDP-diacylglycerol--glycerol-3-phosphate 3-phosphatidyltransferase, mitochondrial (PGS1)

Proteins:
Glycerol-3-phosphate dehydrogenase [NAD(+)], cytoplasmic (GPD1, P21695); 1-Acyl-sn-glycerol-3-phosphate acyltransferase epsilon (AGPAT5, Q9NUQ2); Phosphatidate cytidylyltransferase 2 (CDS2, O95674); CDP-diacylglycerol--glycerol-3-phosphate 3-phosphatidyltransferase, mitochondrial (PGS1, Q32NB8); Phosphatidylglycerophosphatase and protein-tyrosine phosphatase 1 (PTPMT1, Q8WUK0); Cardiolipin synthase (CRLS1, Q9UJA2); Glycerol-3-phosphate acyltransferase

Genes in the diagram:
GPAM

Metabolites:
Anteisoheptadecanoyl-CoA; CDP-DG(i-13:0/a-17:0); Coenzyme A; Cytidine monophosphate; Cytidine triphosphate; Dihydroxyacetone phosphate; Glycerol 3-phosphate; Hydrogen Ion; Isotridecanoyl-CoA; LysoPA(i-13:0/0:0); NAD; NADH; PA(i-13:0/a-17:0); PG(16:0/16:0); PGP(i-13:0/a-17:0); Phosphate; Pyrophosphate; Water

References:
PMID 16678169, PMID 21173190, PMID 22409430, PMID 16460752, PMID 24549054, PMID 7772607, PMID 14702039, PMID 17974005